AGORA2 Vibrio mimicus CAIM 602: O-glycan degradation
Organism: Vibrio mimicus CAIM 602
4 reactions and 1 gene.

1. GD1b synthase
   CMP-N-acetyl-beta-neuraminate(2-) + ganglioside GM1 <-> CMP + GD1b + H+  (cytosol)
   Genes: D908_RS01555

2. GD2 synthase
   N-Acetyl-D-galactosaminyl-1,4-beta-N-acetylneuraminyl-2,3-alpha-D- galactosyl-1,4-beta-D-glucosylceramide + CMP-N-acetyl-beta-neuraminate(2-) <-> CMP + GD2 + H+  (cytosol)
   Genes: D908_RS01555

3. GQ1 synthase
   CMP-N-acetyl-beta-neuraminate(2-) + GT1a <-> CMP + GQ1 + H+  (cytosol)
   Genes: D908_RS01555

4. GT1b synthase
   CMP-N-acetyl-beta-neuraminate(2-) + N-acetylneuraminosyl-D-galactosyl-N-acetyl-D-galactosaminyl-(N-acetylneuraminosyl)-D-galactosyl-D-glucosylceramide dianion <-> CMP + GT1b + H+  (cytosol)
   Genes: D908_RS01555